Pathway: Tyrosine metabolism - Rhodococcus sp. WMMA185
KEGG pathway rhw00350
Organism: Rhodococcus sp. WMMA185 (Prokaryotes > Bacteria > Actinomycetota > Rhodococcus)
Projected from a reference pathway through KEGG orthologs, so not all of it need apply to this organism.
Class: Metabolism > Amino acid metabolism

## Tyrosine degradation, tyrosine => homogentisate (module M00044, partly present)
1) L-Tyrosine <=> 3-(4-Hydroxyphenyl)pyruvate. L-Tyrosine + 2-Oxoglutarate <=> 3-(4-Hydroxyphenyl)pyruvate + L-Glutamate (R00734, EC 2.6.1.9). Catalysed by histidinol-phosphate aminotransferase: BFN03_09220, BFN03_16810, BFN03_10120.
2) 3-(4-Hydroxyphenyl)pyruvate => Homogentisate. 3-(4-Hydroxyphenyl)pyruvate + Oxygen <=> Homogentisate + CO2 (R02521, EC 1.13.11.27). Catalysed by 4-hydroxyphenylpyruvate dioxygenase: BFN03_12605, BFN03_19105.
3) Homogentisate => 4-Maleylacetoacetate. Homogentisate + Oxygen <=> 4-Maleylacetoacetate (R02519, EC 1.13.11.5). Catalysed by homogentisate 1,2-dioxygenase: BFN03_00365.
4) 4-Maleylacetoacetate => 4-Fumarylacetoacetate. Reaction R03181. No gene is listed for this step.
5) 4-Fumarylacetoacetate => Acetoacetate + Fumarate. Acetoacetate + Fumarate <=> 4-Fumarylacetoacetate + H2O (R01364, EC 3.7.1.2). Catalysed by fumarylacetoacetase: BFN03_00375.

## Further reactions
* 3,4-Dihydroxyphenylacetaldehyde => 3,4-Dihydroxyphenylacetate. 3,4-Dihydroxyphenylacetaldehyde + NAD+ + H2O <=> 3,4-Dihydroxyphenylacetate + NADH + H+ (R03300, EC 1.2.1.5). Catalysed by aldehyde dehydrogenase (NAD(P)+): BFN03_11900.
* 3,4-Dihydroxyphenylacetaldehyde => 3,4-Dihydroxyphenylacetate. 3,4-Dihydroxyphenylacetaldehyde + NADP+ + H2O <=> 3,4-Dihydroxyphenylacetate + NADPH + H+ (R03302, EC 1.2.1.5). Catalysed by aldehyde dehydrogenase (NAD(P)+): BFN03_11900.
* 4-Hydroxyphenylacetaldehyde <=> 4-Hydroxyphenylacetate. 4-Hydroxyphenylacetaldehyde + NAD+ + H2O <=> 4-Hydroxyphenylacetate + NADH + H+ (R02695, EC 1.2.1.5). Catalysed by aldehyde dehydrogenase (NAD(P)+): BFN03_11900.
* Maleylpyruvate <=> 3-Fumarylpyruvate (R03868, EC 5.2.1.4). Catalysed by maleylpyruvate isomerase: BFN03_18235.
* 4-Hydroxyphenylacetaldehyde <=> 4-Hydroxyphenylacetate. 4-Hydroxyphenylacetaldehyde + NADP+ + H2O <=> 4-Hydroxyphenylacetate + NADPH + H+ (R02697, EC 1.2.1.5). Catalysed by aldehyde dehydrogenase (NAD(P)+): BFN03_11900.
* Succinate semialdehyde => Succinate. Succinate semialdehyde + NAD+ + H2O <=> Succinate + NADH + H+ (R00713, EC 1.2.1.16). Catalysed by succinate-semialdehyde dehydrogenase / glutarate-semialdehyde dehydrogenase: BFN03_17495, BFN03_15180, BFN03_03310.
* Succinate semialdehyde => Succinate. Succinate semialdehyde + NADP+ + H2O <=> Succinate + NADPH + H+ (R00714, EC 1.2.1.16, 1.2.1.79). Catalysed by succinate-semialdehyde dehydrogenase / glutarate-semialdehyde dehydrogenase: BFN03_17495, BFN03_15180, BFN03_03310.
* 3-Methoxy-4-hydroxyphenylacetaldehyde => Homovanillate. 3-Methoxy-4-hydroxyphenylacetaldehyde + NAD+ + H2O <=> Homovanillate + NADH + H+ (R04888, EC 1.2.1.5). Catalysed by aldehyde dehydrogenase (NAD(P)+): BFN03_11900.
* 3-Methoxy-4-hydroxyphenylacetaldehyde => Homovanillate. 3-Methoxy-4-hydroxyphenylacetaldehyde + NADP+ + H2O <=> Homovanillate + NADPH + H+ (R04889, EC 1.2.1.5). Catalysed by aldehyde dehydrogenase (NAD(P)+): BFN03_11900.
* 3,4-Dihydroxymandelaldehyde <=> 3,4-Dihydroxymandelate. 3,4-Dihydroxymandelaldehyde + NAD+ + H2O <=> 3,4-Dihydroxymandelate + NADH + H+ (R04882, EC 1.2.1.5). Catalysed by aldehyde dehydrogenase (NAD(P)+): BFN03_11900.
* 3,4-Dihydroxymandelaldehyde <=> 3,4-Dihydroxymandelate. 3,4-Dihydroxymandelaldehyde + NADP+ + H2O <=> 3,4-Dihydroxymandelate + NADPH + H+ (R04883, EC 1.2.1.5). Catalysed by aldehyde dehydrogenase (NAD(P)+): BFN03_11900.
* 3-Methoxy-4-hydroxyphenylglycolaldehyde => 3-Methoxy-4-hydroxymandelate. 3-Methoxy-4-hydroxyphenylglycolaldehyde + NAD+ + H2O <=> 3-Methoxy-4-hydroxymandelate + NADH + H+ (R04891, EC 1.2.1.5). Catalysed by aldehyde dehydrogenase (NAD(P)+): BFN03_11900.
* 3-Methoxy-4-hydroxyphenylglycolaldehyde => 3-Methoxy-4-hydroxymandelate. 3-Methoxy-4-hydroxyphenylglycolaldehyde + NADP+ + H2O <=> 3-Methoxy-4-hydroxymandelate + NADPH + H+ (R04892, EC 1.2.1.5). Catalysed by aldehyde dehydrogenase (NAD(P)+): BFN03_11900.
* 3,4-Dihydroxyphenylethyleneglycol <=> 3,4-Dihydroxymandelaldehyde. 3,4-Dihydroxyphenylethyleneglycol + NAD+ <=> 3,4-Dihydroxymandelaldehyde + NADH + H+ (R04880, EC 1.1.1.1). Catalysed by S-(hydroxymethyl)glutathione dehydrogenase / alcohol dehydrogenase: BFN03_10215; alcohol dehydrogenase, propanol-preferring: BFN03_13080.

## Compounds on the reference map, across all species
Pyruvate; Succinate; L-Tyrosine; Fumarate; Phenol; Acetoacetate; Succinate semialdehyde; 3,4-Dihydroxy-L-phenylalanine; Tyramine; Hydroquinone; Homogentisate; L-Noradrenaline; 2,5-Dihydroxybenzoate; 4-Hydroxyphenylacetate; L-Adrenaline; 4-Coumarate; Dopaquinone; 4-Maleylacetoacetate; 3,5-Diiodo-L-tyrosine; 4-Fumarylacetoacetate; 3,4-Dihydroxyphenylacetate; 3-(4-Hydroxyphenyl)pyruvate; Maleic acid; L-Dopachrome; Thyroxine; Rosmarinate; Maleylpyruvate; N-Methyltyramine; Triiodothyronine; 3-Fumarylpyruvate; 3-Iodo-L-tyrosine; 2-Oxohept-3-enedioate; 4-Chlorophenylacetate; Dopamine; 4-Hydroxyphenylacetaldehyde; (R)-3-(4-Hydroxyphenyl)lactate; 3,4-Dihydroxyphenylacetaldehyde; 3-(3,4-Dihydroxyphenyl)pyruvate; 5-Carboxy-2-oxohept-3-enedioate; 5,6-Dihydroxyindole-2-carboxylate; 5-Carboxymethyl-2-hydroxymuconate; 3-Amino-3-(4-hydroxyphenyl)propanoate; 2-Hydroxy-5-carboxymethylmuconate semialdehyde; 4-(L-Alanin-3-yl)-2-hydroxy-cis,cis-muconate 6-semialdehyde; 5-(L-Alanin-3-yl)-2-hydroxy-cis,cis-muconate 6-semialdehyde; 4-Hydroxyphenylacetyl-CoA; 2-Hydroxy-3-(4-hydroxyphenyl)propenoate; 3,4-Dihydroxyphenylethyleneglycol; 3,4-Dihydroxymandelaldehyde; 5,6-Dihydroxyindole; Indole-5,6-quinone; 3,4-Dihydroxymandelate; 3-Methoxy-4-hydroxyphenylacetaldehyde; Homovanillate; 3-Methoxy-4-hydroxyphenylglycolaldehyde; 3-Methoxy-4-hydroxymandelate; Gentisate aldehyde; 3-Methoxytyramine; L-Metanephrine; L-Normetanephrine; 3-Hydroxyphenylacetate; 3-Methoxy-4-hydroxyphenylethyleneglycol; 4-Hydroxyphenylacetylglutamic acid; p-Hydroxyphenylacetylglycine; 2-Hydroxyhepta-2,4-dienedioate; 2-Carboxy-2,3-dihydro-5,6-dihydroxyindole; 4-Hydroxyphenylethanol; Salidroside; Stizolobate; Stizolobinate; Hordenine; 2,4-Dihydroxyhept-2-enedioate; 3,4-Dihydroxyphenylpropanoate; Cysteinyldopa; Phaeomelanin; Eumelanin; 5,6-Indolequinone-2-carboxylic acid; (R)-3-(3,4-Dihydroxyphenyl)lactate

## Related pathways
* Citrate cycle (TCA cycle); Phenylalanine metabolism; Phenylalanine, tyrosine and tryptophan biosynthesis; Pyruvate metabolism; Dioxin degradation; Butanoate metabolism
